Pentose phosphate pathway in Cutibacterium acnes HL005PA4
Subsystem of AGORA2 Cutibacterium acnes HL005PA4, a genome-scale metabolic model of Cutibacterium acnes HL005PA4, version 2.01. It holds 22 reactions and 29 genes.

1. arabinose isomerase, EC 5.3.1.3
   D-Arabinose <=> D-ribulose  (cytosol)

2. D-Ribulokinase, EC 2.7.1.47
   ATP + D-ribulose => ADP + H+ + D-ribulose 5-phosphate(2-)  (cytosol)

3. Ribulose 5-Phosphate 3-Epimerase, EC 5.1.3.1
   D-ribulose 5-phosphate(2-) <=> D-xylulose 5-phosphate(2-)  (cytosol)
   Genes: WP_002516775.1 or HMPREF9597_RS05775

4. D-xylulose-5-phosphate:thiamin diphosphate glycolaldehydetransferase
   H+ + Thiamine diphosphate + D-xylulose 5-phosphate(2-) <=> alpha,beta-Dihydroxyethyl-ThDP + Glyceraldehyde 3-phosphate  (cytosol)
   Genes: WP_002518991.1

5. 2-Deoxy-D-ribose-5-phosphate acetaldehyde-lyase, EC 4.1.2.4
   2-deoxy-D-ribose 5-phosphate(2-) <=> Acetaldehyde + Glyceraldehyde 3-phosphate  (cytosol)
   Genes: HMPREF9597_RS09550 or HMPREF9597_RS05875

6. 2-dehydro-3-deoxy-D-gluconate-6-phosphate, EC 4.1.2.14
   2-Dehydro-3-deoxy-D-gluconate 6-phosphate <=> Glyceraldehyde 3-phosphate + Pyruvate  (cytosol)
   Genes: 765099.3.235_1.peg or 765099.3.835_1.peg

7. Transaldolase, EC 2.2.1.2
   Glyceraldehyde 3-phosphate + Sedoheptulose 7-phosphate <=> D-Erythrose 4-phosphate + D-Fructose 6-phosphate  (cytosol)
   Genes: 765099.3.916_41.peg

8. Sedoheptulose 1,7-bisphosphate D-glyceraldehyde-3-phosphate-lyase, EC 4.1.2.13
   Sedoheptulose 1,7-bisphosphate <=> Dihydroxyacetone phosphate + D-Erythrose 4-phosphate  (cytosol)
   Genes: HMPREF9597_RS09395 or HMPREF9597_RS09455

9. Transketolase, EC 2.2.1.1
   D-Erythrose 4-phosphate + D-xylulose 5-phosphate(2-) <=> D-Fructose 6-phosphate + Glyceraldehyde 3-phosphate  (cytosol)
   Genes: 765099.3.427_42.peg

10. Transketolase, EC 2.2.1.1
   alpha-D-Ribose 5-phosphate + D-xylulose 5-phosphate(2-) <=> Glyceraldehyde 3-phosphate + Sedoheptulose 7-phosphate  (cytosol)
   Genes: 765099.3.427_42.peg

11. ATPSedoheptulose 7-phosphate 1-phosphotransferase, EC 2.7.1.11
   ATP + Sedoheptulose 7-phosphate => ADP + H+ + Sedoheptulose 1,7-bisphosphate  (cytosol)
   Genes: HMPREF9597_RS08430 or WP_032500014.1 or WP_002519750.1

12. Ribose-5-Phosphate Isomerase, EC 5.3.1.6
   alpha-D-Ribose 5-phosphate <=> D-ribulose 5-phosphate(2-)  (cytosol)
   Genes: 765099.3.1931_40.peg

13. Deoxyribokinase, EC 2.7.1.15
   ATP + 2-deoxy-D-ribose => 2-deoxy-D-ribose 5-phosphate(2-) + ADP + H+  (cytosol)
   Genes: WP_002524936.1 or WP_002515739.1 or HMPREF9597_RS05860 or HMPREF9597_RS08795

14. beta-D-Glucose-6-phosphateNADP+ 1-oxoreductase, EC 1.1.1.49
   beta-D-glucose 6-phosphate + NADP+ <=> 6-phospho-D-glucono-1,5-lactone + H+ + NADPH  (cytosol)
   Genes: 765099.3.1962_46.peg

15. 6-Phosphogluconolactonase, EC 3.1.1.31
   6-phospho-D-glucono-1,5-lactone + H2O => 6-Phospho-D-gluconate + H+  (cytosol)
   Genes: 765099.3.1960_31.peg

16. Phosphogluconate Dehydrogenase, EC 1.1.1.351, 1.1.1.44
   6-Phospho-D-gluconate + NADP+ => CO2 + NADPH + D-ribulose 5-phosphate(2-)  (cytosol)
   Genes: 765099.3.1925_18.peg

17. glucose 6-phosphate dehydrogenase
   D-Glucose 6-phosphate + NADP+ => 6-phospho-D-glucono-1,5-lactone + H+ + NADPH  (cytosol)
   Genes: 765099.3.1962_46.peg

18. ATP:Sedoheptulose 1-Phosphotransferase, EC 2.7.1.3
   Sedoheptulose + ATP <=> Sedoheptulose 1-phosphate + ADP + H+  (cytosol)
   Genes: HMPREF9597_RS00630

19. Ribokinase, EC 2.7.1.15
   ATP + D-ribose => ADP + H+ + alpha-D-Ribose 5-phosphate  (cytosol)
   Genes: WP_002515739.1 or WP_002524936.1 or HMPREF9597_RS08795 or HMPREF9597_RS05860

20. Phosphoribosylpyrophosphate Synthetase, EC 2.7.6.1
   ATP + alpha-D-Ribose 5-phosphate <=> AMP + H+ + 5-Phospho-alpha-D-ribose 1-diphosphate  (cytosol)
   Genes: WP_002513271.1 or HMPREF9597_RS06355

21. L-ribulokinase (L-ribulose), EC 2.7.1.16
   ATP + L-Ribulose => ADP + H+ + L-Ribulose 5-phosphate  (cytosol)
   Genes: WP_002519768.1 or HMPREF9597_RS09030 or HMPREF9597_RS09040

22. Xylulokinase, EC 2.7.1.17
   ATP + D-xylulose => ADP + H+ + D-xylulose 5-phosphate(2-)  (cytosol)
   Genes: WP_002524553.1

Genes: WP_002524936.1, WP_002515739.1, HMPREF9597_RS05860, HMPREF9597_RS08795, HMPREF9597_RS09550, HMPREF9597_RS05875, 765099.3.235_1.peg, 765099.3.835_1.peg, HMPREF9597_RS09395, HMPREF9597_RS09455, 765099.3.1962_46.peg, 765099.3.1925_18.peg, HMPREF9597_RS00630, HMPREF9597_RS08430, WP_032500014.1, WP_002519750.1, 765099.3.1960_31.peg, WP_002513271.1, HMPREF9597_RS06355, WP_002519768.1, HMPREF9597_RS09030, HMPREF9597_RS09040, WP_002516775.1, HMPREF9597_RS05775, 765099.3.1931_40.peg, 765099.3.916_41.peg, WP_002518991.1, 765099.3.427_42.peg, WP_002524553.1